AGORA2 Bacillus cereus VD140: Inositol phosphate metabolism
Organism: Bacillus cereus VD140
5 reactions and 4 genes.

1. ATP:1D-Myo-Inositol-1, 3, 4, 6-Tetrakisphosphate 5-Phosphotransferase, EC 2.7.1.140
   ATP + myo-inositol 1,3,4,6-tetrakisphosphate(8-) -> ADP + H+ + myo-inositol 1,3,4,5,6-pentakisphosphate(10-)  (cytosol)
   Genes: WP_000603954.1 or IIY_RS11630
   Rhea 12720; KEGG R03478

2. Myo-Inositol 1-Phosphatase, EC 3.1.3.25
   H2O + 1D-myo-inositol 1-phosphate(2-) -> myo-inositol + phosphate  (cytosol)
   Genes: IIY_RS19910
   Rhea 27673; KEGG R01185; MetaNetX MNXR101570

3. Myo-Inositol 3-Phosphatase, EC 3.1.3.25
   H2O + 1D-myo-inositol 3-phosphate(2-) -> myo-inositol + phosphate  (cytosol)
   Genes: IIY_RS19910
   Rhea 30742; KEGG R01187; MetaNetX MNXR101574

4. Myo-Inositol 4-Phosphatase, EC 3.1.3.25
   H2O + 1D-myo-inositol 4-phosphate(2-) -> myo-inositol + phosphate  (cytosol)
   Genes: IIY_RS19910
   Rhea 30738; KEGG R01186; MetaNetX MNXR101579

5. ATP:1-phosphatidyl-1D-myo-inositol-4-phosphate 5-phosphotransferase
   ATP + 1-phosphatidyl-1D-myo-inositol 4-phosphate(3-) <-> ADP + H+ + phosphatidylinositol 4,5-bisphosphate  (cytosol)
   Genes: WP_000836650.1